One subsystem of AGORA2 Escherichia coli BCE011 MS 01, a genome-scale metabolic model of Escherichia coli BCE011 MS 01, version 2.01: 1153 reactions (part 1 of 6).

- 1,5-Diaminopentane [extracellular space] <-> 1,5-Diaminopentane [periplasm]. 1,5-Diaminopentane diffusion extracellular to periplasm, no gene assigned.
- 1,5-Diaminopentane [cytosol] + proton [periplasm] + L-lysine [periplasm] <-> 1,5-Diaminopentane [periplasm] + proton [cytosol] + L-lysine [cytosol]. Lysine/Cadaverine antiporter, periplasmatic, no gene assigned.
- proton [periplasm] + L-lysine [periplasm] <-> proton [cytosol] + L-lysine [cytosol]. L-lysine reversible transport via proton symport, periplasmatic, no gene assigned.
- proton [periplasm] + L-lysine [cytosol] -> proton [cytosol] + L-lysine [periplasm]. L-lysine transport out via proton antiport (cytoplasm to extracellular), periplasmatic, no gene assigned.
- L-lysine [extracellular space] <-> L-lysine [periplasm]. L-lysine diffusion extracellular to periplasm, no gene assigned.
- 1,5-Diaminopentane [cytosol] -> 1,5-Diaminopentane [periplasm]. 1,5-Diaminopentane (cadaverine) export, periplasmatic, no gene assigned.
- 1-hydroxy S-ibuprofen-glucuronide [extracellular space] <-> 1-hydroxy S-ibuprofen-glucuronide [periplasm]. 1-hydroxy S-ibuprofen-glucuronide diffusion extracellular to periplasm, no gene assigned.
- 1-hydroxy S-ibuprofen-glucuronide [periplasm] + proton [periplasm] -> 1-hydroxy S-ibuprofen-glucuronide [cytosol] + proton [cytosol]. Glucuronate transport in via proton symport (in),1-hydroxy S-ibuprofen-glucuronide, periplasmatic, no gene assigned.
- 1-hydroxy S-ibuprofen [cytosol] -> 1-hydroxy S-ibuprofen [periplasm]. beta-glucuronidase reaction product export,1-hydroxy S-ibuprofen, periplasmatic, no gene assigned.
- 1-hydroxy S-ibuprofen [extracellular space] <-> 1-hydroxy S-ibuprofen [periplasm]. 1-hydroxy S-ibuprofen diffusion extracellular to periplasm, no gene assigned.
- 1-OH-midazolam-glucuronide [extracellular space] <-> 1-OH-midazolam-glucuronide [periplasm]. 1-OH-midazolam-glucuronide diffusion extracellular to periplasm, no gene assigned.
- 1-OH-midazolam-glucuronide [periplasm] + proton [periplasm] -> 1-OH-midazolam-glucuronide [cytosol] + proton [cytosol]. Glucuronate transport in via proton symport 1-OH-midazolam-glucuronide, periplasmatic, no gene assigned.
- 1-OH-midazolam [cytosol] -> 1-OH-midazolam [periplasm]. beta-glucuronidase reaction product export 1-OH-midazolam, periplasmatic, no gene assigned.
- 1-OH-midazolam [extracellular space] <-> 1-OH-midazolam [periplasm]. 1-OH-midazolam diffusion extracellular to periplasm, no gene assigned.
- 2-Dehydro-3-deoxy-D-gluconate [extracellular space] <-> 2-Dehydro-3-deoxy-D-gluconate [periplasm]. 2-Dehydro-3-deoxy-D-gluconate diffusion extracellular to periplasm, no gene assigned.
- 2-Dehydro-3-deoxy-D-gluconate [periplasm] + proton [periplasm] <-> 2-Dehydro-3-deoxy-D-gluconate [cytosol] + proton [cytosol]. 2-dehydro-3-deoxy-D-gluconate transport via proton symport, reversible, periplasmatic, no gene assigned.
- 2-Demethylmenaquinone 8 [extracellular space] <-> 2-Demethylmenaquinone 8 [periplasm]. 2-Demethylmenaquinone 8 diffusion extracellular to periplasm, no gene assigned.
- 2-Demethylmenaquinone 8 [periplasm] + ATP [cytosol] + Water [cytosol] -> 2-Demethylmenaquinone 8 [cytosol] + ADP [cytosol] + proton [cytosol] + hydrogenphosphate [cytosol]. 2-Demethylmenaquinone 8 uptake via ABC transporter, periplasmatic, no gene assigned.
- 2-hydroxy-atorvastatin-acyl-glucuronide [extracellular space] <-> 2-hydroxy-atorvastatin-acyl-glucuronide [periplasm]. 2-hydroxy-atorvastatin-acyl-glucuronide diffusion extracellular to periplasm, no gene assigned.
- 2-hydroxy-atorvastatin-acyl-glucuronide [periplasm] + proton [periplasm] -> 2-hydroxy-atorvastatin-acyl-glucuronide [cytosol] + proton [cytosol]. Glucuronate transport in via proton symport 2-hydroxy-atorvastatin-acyl-glucuronide, periplasmatic, no gene assigned.
- 2-hydroxy-atorvastatin-acid / ortho-hydroxy-atorvastatin acid [cytosol] -> 2-hydroxy-atorvastatin-acid / ortho-hydroxy-atorvastatin acid [periplasm]. beta-glucuronidase reaction product export 2-hydroxy-atorvastatin-acid / ortho-hydroxy-atorvastatin acid, periplasmatic, no gene assigned.
- 2-hydroxy-atorvastatin-acid / ortho-hydroxy-atorvastatin acid [extracellular space] <-> 2-hydroxy-atorvastatin-acid / ortho-hydroxy-atorvastatin acid [periplasm]. 2-hydroxy-atorvastatin-acid / ortho-hydroxy-atorvastatin acid diffusion extracellular to periplasm, no gene assigned.
- 2-hydroxy-atorvastatin-lactone-glucuronide [extracellular space] <-> 2-hydroxy-atorvastatin-lactone-glucuronide [periplasm]. 2-hydroxy-atorvastatin-lactone-glucuronide diffusion extracellular to periplasm, no gene assigned.
- 2-hydroxy-atorvastatin-lactone-glucuronide [periplasm] + proton [periplasm] -> 2-hydroxy-atorvastatin-lactone-glucuronide [cytosol] + proton [cytosol]. Glucuronate transport in via proton symport 2-hydroxy-atorvastatin-lactone-glucuronide, periplasmatic, no gene assigned.
- 2-hydroxy-atorvastatin-lactone / ortho-hydroxy-atorvastatin lactone [cytosol] -> 2-hydroxy-atorvastatin-lactone / ortho-hydroxy-atorvastatin lactone [periplasm]. beta-glucuronidase reaction product export 2-hydroxy-atorvastatin-lactone / ortho-hydroxy-atorvastatin lactone, periplasmatic, no gene assigned.
- 2-hydroxy-atorvastatin-lactone / ortho-hydroxy-atorvastatin lactone [extracellular space] <-> 2-hydroxy-atorvastatin-lactone / ortho-hydroxy-atorvastatin lactone [periplasm]. 2-hydroxy-atorvastatin-lactone / ortho-hydroxy-atorvastatin lactone diffusion extracellular to periplasm, no gene assigned.
- 2-hydroxy S-ibuprofen-glucuronide [extracellular space] <-> 2-hydroxy S-ibuprofen-glucuronide [periplasm]. 2-hydroxy S-ibuprofen-glucuronide diffusion extracellular to periplasm, no gene assigned.
- 2-hydroxy S-ibuprofen-glucuronide [periplasm] + proton [periplasm] -> 2-hydroxy S-ibuprofen-glucuronide [cytosol] + proton [cytosol]. Glucuronate transport in via proton symport (in),2-hydroxy S-ibuprofen-glucuronide, periplasmatic, no gene assigned.
- 2-hydroxy-S-ibuprofen [cytosol] -> 2-hydroxy-S-ibuprofen [periplasm]. beta-glucuronidase reaction product export,2-hydroxy-S-ibuprofen, periplasmatic, no gene assigned.
- 2-hydroxy-S-ibuprofen [extracellular space] <-> 2-hydroxy-S-ibuprofen [periplasm]. 2-hydroxy-S-ibuprofen diffusion extracellular to periplasm, no gene assigned.
- 2-Hydroxyphenylacetate [extracellular space] <-> 2-Hydroxyphenylacetate [periplasm]. 2-Hydroxyphenylacetate diffusion extracellular to periplasm, no gene assigned.
- 2-Hydroxyphenylacetate [periplasm] + proton [periplasm] <-> 2-Hydroxyphenylacetate [cytosol] + proton [cytosol]. 2-Hydroxyphenylacetate transport in via proton symport reversible, periplasmatic, no gene assigned.
- 2-Oxobutanoate [extracellular space] <-> 2-Oxobutanoate [periplasm]. 2-Oxobutanoate diffusion extracellular to periplasm, no gene assigned.
- 2-Oxobutanoate [periplasm] + proton [periplasm] <-> 2-Oxobutanoate [cytosol] + proton [cytosol]. 2-Oxobutanoate transport via proton symport, reversible, periplasmatic, no gene assigned.
- 2-Hydroxy Carbamazepine Glucuronide [extracellular space] <-> 2-Hydroxy Carbamazepine Glucuronide [periplasm]. 2-Hydroxy Carbamazepine Glucuronide diffusion extracellular to periplasm, no gene assigned.
- 2-Hydroxy Carbamazepine Glucuronide [periplasm] + proton [periplasm] -> 2-Hydroxy Carbamazepine Glucuronide [cytosol] + proton [cytosol]. Glucuronate transport in via proton symport 2-Hydroxy Carbamazepine Glucuronide, periplasmatic, no gene assigned.
- 2-Hydroxycarbamazepine [cytosol] -> 2-Hydroxycarbamazepine [periplasm]. beta-glucuronidase reaction product export 2-Hydroxycarbamazepine, periplasmatic, no gene assigned.
- 2-Hydroxycarbamazepine [extracellular space] <-> 2-Hydroxycarbamazepine [periplasm]. 2-Hydroxycarbamazepine diffusion extracellular to periplasm, no gene assigned.
- 2-Hydroxymetronidazole Glucuronide [extracellular space] <-> 2-Hydroxymetronidazole Glucuronide [periplasm]. 2-Hydroxymetronidazole Glucuronide diffusion extracellular to periplasm, no gene assigned.
- 2-Hydroxymetronidazole Glucuronide [periplasm] + proton [periplasm] -> 2-Hydroxymetronidazole Glucuronide [cytosol] + proton [cytosol]. Glucuronate transport in via proton symport 2-Hydroxymetronidazole Glucuronide, periplasmatic, no gene assigned.
- 2-Hydroxymetronidazole [cytosol] -> 2-Hydroxymetronidazole [periplasm]. beta-glucuronidase reaction product export 2-Hydroxymetronidazole, periplasmatic, no gene assigned.
- 2-Hydroxymetronidazole [extracellular space] <-> 2-Hydroxymetronidazole [periplasm]. 2-Hydroxymetronidazole diffusion extracellular to periplasm, no gene assigned.
- L-dopa [extracellular space] <-> L-dopa [periplasm]. L-dopa diffusion extracellular to periplasm, no gene assigned.
- L-dopa [periplasm] + Dopamine [cytosol] <-> L-dopa [cytosol] + Dopamine [periplasm]. L-Dopa/Dopamine antiport, periplasmatic, no gene assigned.
- Dopamine [extracellular space] <-> Dopamine [periplasm]. Dopamine diffusion extracellular to periplasm, no gene assigned.
- 3-hydroxy S-ibuprofen-glucuronide [extracellular space] <-> 3-hydroxy S-ibuprofen-glucuronide [periplasm]. 3-hydroxy S-ibuprofen-glucuronide diffusion extracellular to periplasm, no gene assigned.
- 3-hydroxy S-ibuprofen-glucuronide [periplasm] + proton [periplasm] -> 3-hydroxy S-ibuprofen-glucuronide [cytosol] + proton [cytosol]. Glucuronate transport in via proton symport (in),3-hydroxy S-ibuprofen-glucuronide, periplasmatic, no gene assigned.
- 3-hydroxy S-ibuprofen [cytosol] -> 3-hydroxy S-ibuprofen [periplasm]. beta-glucuronidase reaction product export,3-hydroxy S-ibuprofen, periplasmatic, no gene assigned.
- 3-hydroxy S-ibuprofen [extracellular space] <-> 3-hydroxy S-ibuprofen [periplasm]. 3-hydroxy S-ibuprofen diffusion extracellular to periplasm, no gene assigned.
- 3-methoxy-acetaminophen [cytosol] -> 3-methoxy-acetaminophen [periplasm]. beta-glucuronidase reaction product export 3-methoxy-acetaminophen, periplasmatic, no gene assigned.
- 3-methoxy-acetaminophen [extracellular space] <-> 3-methoxy-acetaminophen [periplasm]. 3-methoxy-acetaminophen diffusion extracellular to periplasm, no gene assigned.
- 3-Hydroxy Carbamazepine Glucuronide [extracellular space] <-> 3-Hydroxy Carbamazepine Glucuronide [periplasm]. 3-Hydroxy Carbamazepine Glucuronide diffusion extracellular to periplasm, no gene assigned.
- 3-Hydroxy Carbamazepine Glucuronide [periplasm] + proton [periplasm] -> 3-Hydroxy Carbamazepine Glucuronide [cytosol] + proton [cytosol]. Glucuronate transport in via proton symport 3-Hydroxy Carbamazepine Glucuronide, periplasmatic, no gene assigned.
- 3-Hydroxycarbamazepine [cytosol] -> 3-Hydroxycarbamazepine [periplasm]. beta-glucuronidase reaction product export 3-Hydroxycarbamazepine, periplasmatic, no gene assigned.
- 3-Hydroxycarbamazepine [extracellular space] <-> 3-Hydroxycarbamazepine [periplasm]. 3-Hydroxycarbamazepine diffusion extracellular to periplasm, no gene assigned.
- 3-Hydroxydesloratadine Glucuronide [extracellular space] <-> 3-Hydroxydesloratadine Glucuronide [periplasm]. 3-Hydroxydesloratadine Glucuronide diffusion extracellular to periplasm, no gene assigned.
- 3-Hydroxydesloratadine Glucuronide [periplasm] + proton [periplasm] -> 3-Hydroxydesloratadine Glucuronide [cytosol] + proton [cytosol]. Glucuronate transport in via proton symport 3-Hydroxydesloratadine Glucuronide, periplasmatic, no gene assigned.
- 3-Hydroxydesloratadine [cytosol] -> 3-Hydroxydesloratadine [periplasm]. beta-glucuronidase reaction product export 3-Hydroxydesloratadine, periplasmatic, no gene assigned.
- 3-Hydroxydesloratadine [extracellular space] <-> 3-Hydroxydesloratadine [periplasm]. 3-Hydroxydesloratadine diffusion extracellular to periplasm, no gene assigned.
- 3-Hydroxy N-Desethylamiodarone Glucuronide (3-Hydroxy_MDEA_Glc) (M15) [extracellular space] <-> 3-Hydroxy N-Desethylamiodarone Glucuronide (3-Hydroxy_MDEA_Glc) (M15) [periplasm]. 3-Hydroxy N-Desethylamiodarone Glucuronide (3-Hydroxy_MDEA_Glc) (M15) diffusion extracellular to periplasm, no gene assigned.
- 3-Hydroxy N-Desethylamiodarone Glucuronide (3-Hydroxy_MDEA_Glc) (M15) [periplasm] + proton [periplasm] -> 3-Hydroxy N-Desethylamiodarone Glucuronide (3-Hydroxy_MDEA_Glc) (M15) [cytosol] + proton [cytosol]. Glucuronate transport in via proton symport 3-Hydroxy N-Desethylamiodarone Glucuronide (3-Hydroxy_MDEA_Glc) (M15), periplasmatic, no gene assigned.
- 3-Hydroxy N-Desethylamiodarone (3-Hydroxy_MDEA) (M8) [cytosol] -> 3-Hydroxy N-Desethylamiodarone (3-Hydroxy_MDEA) (M8) [periplasm]. beta-glucuronidase reaction product export 3-Hydroxy N-Desethylamiodarone (3-Hydroxy_MDEA) (M8), periplasmatic, no gene assigned.
- 3-Hydroxy N-Desethylamiodarone (3-Hydroxy_MDEA) (M8) [extracellular space] <-> 3-Hydroxy N-Desethylamiodarone (3-Hydroxy_MDEA) (M8) [periplasm]. 3-Hydroxy N-Desethylamiodarone (3-Hydroxy_MDEA) (M8) diffusion extracellular to periplasm, no gene assigned.
- 3-Hydroxymorphinan O-Glucuronide [extracellular space] <-> 3-Hydroxymorphinan O-Glucuronide [periplasm]. 3-Hydroxymorphinan O-Glucuronide diffusion extracellular to periplasm, no gene assigned.
- 3-Hydroxymorphinan O-Glucuronide [periplasm] + proton [periplasm] -> 3-Hydroxymorphinan O-Glucuronide [cytosol] + proton [cytosol]. Glucuronate transport in via proton symport 3-Hydroxymorphinan O-Glucuronide, periplasmatic, no gene assigned.
- 3-Hydroxymorphinan [cytosol] -> 3-Hydroxymorphinan [periplasm]. beta-glucuronidase reaction product export 3-Hydroxymorphinan, periplasmatic, no gene assigned.
- 3-Hydroxymorphinan [extracellular space] <-> 3-Hydroxymorphinan [periplasm]. 3-Hydroxymorphinan diffusion extracellular to periplasm, no gene assigned.
- 4-Aminobutanoate [extracellular space] <-> 4-Aminobutanoate [periplasm]. 4-Aminobutanoate diffusion extracellular to periplasm, no gene assigned.
- 4-Aminobutanoate [periplasm] + proton [periplasm] -> 4-Aminobutanoate [cytosol] + proton [cytosol]. 4-aminobutyrate reversible transport in via proton symport, irreversible, periplasmatic, no gene assigned.
- 4-Aminobutanoate [cytosol] + L-glutamate [periplasm] <-> 4-Aminobutanoate [periplasm] + L-glutamate [cytosol]. 4-aminobutyrate/glutamate antiport, periplasmatic, no gene assigned.
- 4-Aminobenzoate [extracellular space] <-> 4-Aminobenzoate [periplasm]. 4-Aminobenzoate diffusion extracellular to periplasm, no gene assigned.
- 4-Aminobenzoate [periplasm] + proton [periplasm] -> 4-Aminobenzoate [cytosol] + proton [cytosol]. 4-aminobenzoic acid transport via proton symport, periplasmatic, no gene assigned.
- 4-Dehydroxytempol 1-O-Glucuronide [extracellular space] <-> 4-Dehydroxytempol 1-O-Glucuronide [periplasm]. 4-Dehydroxytempol 1-O-Glucuronide diffusion extracellular to periplasm, no gene assigned.
- 4-Dehydroxytempol 1-O-Glucuronide [periplasm] + proton [periplasm] -> 4-Dehydroxytempol 1-O-Glucuronide [cytosol] + proton [cytosol]. Glucuronate transport in via proton symport 4-Dehydroxytempol 1-O-Glucuronide, periplasmatic, no gene assigned.
- 4-Dehydroxytempol [cytosol] -> 4-Dehydroxytempol [periplasm]. beta-glucuronidase reaction product export 4-Dehydroxytempol, periplasmatic, no gene assigned.
- 4-Dehydroxytempol [extracellular space] <-> 4-Dehydroxytempol [periplasm]. 4-Dehydroxytempol diffusion extracellular to periplasm, no gene assigned.
- 4-OH-midazolam-glucuronide [extracellular space] <-> 4-OH-midazolam-glucuronide [periplasm]. 4-OH-midazolam-glucuronide diffusion extracellular to periplasm, no gene assigned.
- 4-OH-midazolam-glucuronide [periplasm] + proton [periplasm] -> 4-OH-midazolam-glucuronide [cytosol] + proton [cytosol]. Glucuronate transport in via proton symport 4-OH-midazolam-glucuronide, periplasmatic, no gene assigned.
- (4-hydroxyphenyl)acetaldehyde [extracellular space] <-> (4-hydroxyphenyl)acetaldehyde [periplasm]. (4-hydroxyphenyl)acetaldehyde diffusion extracellular to periplasm, no gene assigned.
- (4-hydroxyphenyl)acetaldehyde [periplasm] + proton [periplasm] <-> (4-hydroxyphenyl)acetaldehyde [cytosol] + proton [cytosol]. (4-hydroxyphenyl)acetaldehyde transport in via proton symport reversible, periplasmatic, no gene assigned.
- 4-OH-midazolam [cytosol] -> 4-OH-midazolam [periplasm]. beta-glucuronidase reaction product export 4-OH-midazolam, periplasmatic, no gene assigned.
- 4-OH-midazolam [extracellular space] <-> 4-OH-midazolam [periplasm]. 4-OH-midazolam diffusion extracellular to periplasm, no gene assigned.
- 4-Hydroxydiclofenac Glucuronide [extracellular space] <-> 4-Hydroxydiclofenac Glucuronide [periplasm]. 4-Hydroxydiclofenac Glucuronide diffusion extracellular to periplasm, no gene assigned.
- 4-Hydroxydiclofenac Glucuronide [periplasm] + proton [periplasm] -> 4-Hydroxydiclofenac Glucuronide [cytosol] + proton [cytosol]. Glucuronate transport in via proton symport 4-Hydroxydiclofenac Glucuronide, periplasmatic, no gene assigned.
- 4-Hydroxydiclofenac [cytosol] -> 4-Hydroxydiclofenac [periplasm]. beta-glucuronidase reaction product export 4-Hydroxydiclofenac, periplasmatic, no gene assigned.
- 4-Hydroxydiclofenac [extracellular space] <-> 4-Hydroxydiclofenac [periplasm]. 4-Hydroxydiclofenac diffusion extracellular to periplasm, no gene assigned.
- 4-Hydroxybenzyl Ketoprofen Glucuronide [extracellular space] <-> 4-Hydroxybenzyl Ketoprofen Glucuronide [periplasm]. 4-Hydroxybenzyl Ketoprofen Glucuronide diffusion extracellular to periplasm, no gene assigned.
- 4-Hydroxybenzyl Ketoprofen Glucuronide [periplasm] + proton [periplasm] -> 4-Hydroxybenzyl Ketoprofen Glucuronide [cytosol] + proton [cytosol]. Glucuronate transport in via proton symport 4-Hydroxybenzyl Ketoprofen Glucuronide, periplasmatic, no gene assigned.
- 4-Hydroxybenzyl Ketoprofen [cytosol] -> 4-Hydroxybenzyl Ketoprofen [periplasm]. beta-glucuronidase reaction product export 4-Hydroxybenzyl Ketoprofen, periplasmatic, no gene assigned.
- 4-Hydroxybenzyl Ketoprofen [extracellular space] <-> 4-Hydroxybenzyl Ketoprofen [periplasm]. 4-Hydroxybenzyl Ketoprofen diffusion extracellular to periplasm, no gene assigned.
- 4-Hydroxy Levamisole Glucuronide [extracellular space] <-> 4-Hydroxy Levamisole Glucuronide [periplasm]. 4-Hydroxy Levamisole Glucuronide diffusion extracellular to periplasm, no gene assigned.
- 4-Hydroxy Levamisole Glucuronide [periplasm] + proton [periplasm] -> 4-Hydroxy Levamisole Glucuronide [cytosol] + proton [cytosol]. Glucuronate transport in via proton symport 4-Hydroxy Levamisole Glucuronide, periplasmatic, no gene assigned.
- 4-Hydroxy Levamisole (M1) [cytosol] -> 4-Hydroxy Levamisole (M1) [periplasm]. beta-glucuronidase reaction product export 4-Hydroxy Levamisole (M1), periplasmatic, no gene assigned.
- 4-Hydroxy Levamisole (M1) [extracellular space] <-> 4-Hydroxy Levamisole (M1) [periplasm]. 4-Hydroxy Levamisole (M1) diffusion extracellular to periplasm, no gene assigned.
- 4-Hydroxymethamphetamine Glucuronide [extracellular space] <-> 4-Hydroxymethamphetamine Glucuronide [periplasm]. 4-Hydroxymethamphetamine Glucuronide diffusion extracellular to periplasm, no gene assigned.
- 4-Hydroxymethamphetamine Glucuronide [periplasm] + proton [periplasm] -> 4-Hydroxymethamphetamine Glucuronide [cytosol] + proton [cytosol]. Glucuronate transport in via proton symport 4-Hydroxymethamphetamine Glucuronide, periplasmatic, no gene assigned.
- 4-Hydroxymethamphetamine [cytosol] -> 4-Hydroxymethamphetamine [periplasm]. beta-glucuronidase reaction product export 4-Hydroxymethamphetamine, periplasmatic, no gene assigned.
- 4-Hydroxymethamphetamine [extracellular space] <-> 4-Hydroxymethamphetamine [periplasm]. 4-Hydroxymethamphetamine diffusion extracellular to periplasm, no gene assigned.
- 4-Hydroxypropranolol Glucuronide [extracellular space] <-> 4-Hydroxypropranolol Glucuronide [periplasm]. 4-Hydroxypropranolol Glucuronide diffusion extracellular to periplasm, no gene assigned.
- 4-Hydroxypropranolol Glucuronide [periplasm] + proton [periplasm] -> 4-Hydroxypropranolol Glucuronide [cytosol] + proton [cytosol]. Glucuronate transport in via proton symport 4-Hydroxypropranolol Glucuronide, periplasmatic, no gene assigned.
- 4-Hydroxypropanolol [cytosol] -> 4-Hydroxypropanolol [periplasm]. beta-glucuronidase reaction product export 4-Hydroxypropanolol, periplasmatic, no gene assigned.
- 4-Hydroxypropanolol [extracellular space] <-> 4-Hydroxypropanolol [periplasm]. 4-Hydroxypropanolol diffusion extracellular to periplasm, no gene assigned.
- 4-Hydroxy Triazolam Glucuronide [extracellular space] <-> 4-Hydroxy Triazolam Glucuronide [periplasm]. 4-Hydroxy Triazolam Glucuronide diffusion extracellular to periplasm, no gene assigned.
- 4-Hydroxy Triazolam Glucuronide [periplasm] + proton [periplasm] -> 4-Hydroxy Triazolam Glucuronide [cytosol] + proton [cytosol]. Glucuronate transport in via proton symport 4-Hydroxy Triazolam Glucuronide, periplasmatic, no gene assigned.
- 4-Hydroxytriazolam [cytosol] -> 4-Hydroxytriazolam [periplasm]. beta-glucuronidase reaction product export 4-Hydroxytriazolam, periplasmatic, no gene assigned.
- 4-Hydroxytriazolam [extracellular space] <-> 4-Hydroxytriazolam [periplasm]. 4-Hydroxytriazolam diffusion extracellular to periplasm, no gene assigned.
- 4-Hydroxyvoriconazole Glucuronide [extracellular space] <-> 4-Hydroxyvoriconazole Glucuronide [periplasm]. 4-Hydroxyvoriconazole Glucuronide diffusion extracellular to periplasm, no gene assigned.
- 4-Hydroxyvoriconazole Glucuronide [periplasm] + proton [periplasm] -> 4-Hydroxyvoriconazole Glucuronide [cytosol] + proton [cytosol]. Glucuronate transport in via proton symport 4-Hydroxyvoriconazole Glucuronide, periplasmatic, no gene assigned.
- 4-Hydroxyvoriconazole [cytosol] -> 4-Hydroxyvoriconazole [periplasm]. beta-glucuronidase reaction product export 4-Hydroxyvoriconazole, periplasmatic, no gene assigned.
- 4-Hydroxyvoriconazole [extracellular space] <-> 4-Hydroxyvoriconazole [periplasm]. 4-Hydroxyvoriconazole diffusion extracellular to periplasm, no gene assigned.
- 5-Aminosalicylic Acid (Mesalamine) [extracellular space] <-> 5-Aminosalicylic Acid (Mesalamine) [periplasm]. 5-aminosalicylic acid (Mesalamine) diffusion extracellular to periplasm, no gene assigned.
- 5-Aminosalicylic Acid (Mesalamine) [periplasm] <-> 5-Aminosalicylic Acid (Mesalamine) [cytosol]. 5-aminosalicylic acid permease, periplasmatic, no gene assigned.
- 5-Fluorouracil [extracellular space] <-> 5-Fluorouracil [periplasm]. 5-Fluorouracil diffusion extracellular to periplasm, no gene assigned.
- 5-Fluorouracil [periplasm] <-> 5-Fluorouracil [cytosol]. 5-Fluorouracil transport via Faciliated Diffusion, periplasmatic, no gene assigned.
- 5-Methyltetrahydrofolate [extracellular space] <-> 5-Methyltetrahydrofolate [periplasm]. 5-Methyltetrahydrofolate diffusion extracellular to periplasm, no gene assigned.
- 5-hydroxy-fluvastatin-glucuronide [extracellular space] <-> 5-hydroxy-fluvastatin-glucuronide [periplasm]. 5-hydroxy-fluvastatin-glucuronide diffusion extracellular to periplasm, no gene assigned.
- 5-hydroxy-fluvastatin-glucuronide [periplasm] + proton [periplasm] -> 5-hydroxy-fluvastatin-glucuronide [cytosol] + proton [cytosol]. Glucuronate transport in via proton symport 5-hydroxy-fluvastatin-glucuronide, periplasmatic, no gene assigned.
- 5-hydroxy-fluvastatin [cytosol] -> 5-hydroxy-fluvastatin [periplasm]. beta-glucuronidase reaction product export 5-hydroxy-fluvastatin, periplasmatic, no gene assigned.
- 5-hydroxy-fluvastatin [extracellular space] <-> 5-hydroxy-fluvastatin [periplasm]. 5-hydroxy-fluvastatin diffusion extracellular to periplasm, no gene assigned.
- 5-Hydroxy-Sulfapyridine-O-Glucuronide [extracellular space] <-> 5-Hydroxy-Sulfapyridine-O-Glucuronide [periplasm]. 5-Hydroxy-Sulfapyridine-O-Glucuronide diffusion extracellular to periplasm, no gene assigned.
- 5-Hydroxy-Sulfapyridine-O-Glucuronide [periplasm] + proton [periplasm] -> 5-Hydroxy-Sulfapyridine-O-Glucuronide [cytosol] + proton [cytosol]. Glucuronate transport in via proton symport 5-Hydroxy-Sulfapyridine-O-Glucuronide, periplasmatic, no gene assigned.
- 5-Hydroxy-Sulfapyridine [cytosol] -> 5-Hydroxy-Sulfapyridine [periplasm]. beta-glucuronidase reaction product export 5-Hydroxy-Sulfapyridine, periplasmatic, no gene assigned.
- 5-Hydroxy-Sulfapyridine [extracellular space] <-> 5-Hydroxy-Sulfapyridine [periplasm]. 5-Hydroxy-Sulfapyridine diffusion extracellular to periplasm, no gene assigned.
- 6-beta-OH-gliclazide-glucuronide [extracellular space] <-> 6-beta-OH-gliclazide-glucuronide [periplasm]. 6-beta-OH-gliclazide-glucuronide diffusion extracellular to periplasm, no gene assigned.
- 6-beta-OH-gliclazide-glucuronide [periplasm] + proton [periplasm] -> 6-beta-OH-gliclazide-glucuronide [cytosol] + proton [cytosol]. Glucuronate transport in via proton symport 6-beta-OH-gliclazide-glucuronide, periplasmatic, no gene assigned.
- 6-beta-OH-gliclazide [cytosol] -> 6-beta-OH-gliclazide [periplasm]. beta-glucuronidase reaction product export 6-beta-OH-gliclazide, periplasmatic, no gene assigned.
- 6-beta-OH-gliclazide [extracellular space] <-> 6-beta-OH-gliclazide [periplasm]. 6-beta-OH-gliclazide diffusion extracellular to periplasm, no gene assigned.
- 6-hydroxy-fluvastatin-glucuronide [extracellular space] <-> 6-hydroxy-fluvastatin-glucuronide [periplasm]. 6-hydroxy-fluvastatin-glucuronide diffusion extracellular to periplasm, no gene assigned.
- 6-hydroxy-fluvastatin-glucuronide [periplasm] + proton [periplasm] -> 6-hydroxy-fluvastatin-glucuronide [cytosol] + proton [cytosol]. Glucuronate transport in via proton symport 6-hydroxy-fluvastatin-glucuronide, periplasmatic, no gene assigned.
- 6-hydroxy-fluvastatin [cytosol] -> 6-hydroxy-fluvastatin [periplasm]. beta-glucuronidase reaction product export 6-hydroxy-fluvastatin, periplasmatic, no gene assigned.
- 6-hydroxy-fluvastatin [extracellular space] <-> 6-hydroxy-fluvastatin [periplasm]. 6-hydroxy-fluvastatin diffusion extracellular to periplasm, no gene assigned.
- 7-Aminoclonazepam [extracellular space] <-> 7-Aminoclonazepam [periplasm]. 7-Aminoclonazepam diffusion extracellular to periplasm, no gene assigned.
- 7-beta-OH-gliclazide-glucuronide [extracellular space] <-> 7-beta-OH-gliclazide-glucuronide [periplasm]. 7-beta-OH-gliclazide-glucuronide diffusion extracellular to periplasm, no gene assigned.
- 7-beta-OH-gliclazide-glucuronide [periplasm] + proton [periplasm] -> 7-beta-OH-gliclazide-glucuronide [cytosol] + proton [cytosol]. Glucuronate transport in via proton symport (in),7-beta-OH-gliclazide-glucuronide, periplasmatic, no gene assigned.
- 7-beta-OH-gliclazide [cytosol] -> 7-beta-OH-gliclazide [periplasm]. beta-glucuronidase reaction product export,7-beta-OH-gliclazide, periplasmatic, no gene assigned.
- 7-beta-OH-gliclazide [extracellular space] <-> 7-beta-OH-gliclazide [periplasm]. 7-beta-OH-gliclazide diffusion extracellular to periplasm, no gene assigned.
- 7-Dehydrochenodeoxycholate [extracellular space] <-> 7-Dehydrochenodeoxycholate [periplasm]. 7-Dehydrochenodeoxycholate diffusion extracellular to periplasm, no gene assigned.
- 3alpha,12alpha-Dihydroxy-7-oxo-5beta-cholanate [extracellular space] <-> 3alpha,12alpha-Dihydroxy-7-oxo-5beta-cholanate [periplasm]. 3alpha,12alpha-Dihydroxy-7-oxo-5beta-cholanate diffusion extracellular to periplasm, no gene assigned.
- 3alpha,12alpha-Dihydroxy-7-oxo-5beta-cholanate [periplasm] + proton [periplasm] <-> 3alpha,12alpha-Dihydroxy-7-oxo-5beta-cholanate [cytosol] + proton [cytosol]. Bile acid transport, 7-Dehydrocholate, periplasmatic, no gene assigned.
- 7-hydroxy-Efavirenz Glucuronide [extracellular space] <-> 7-hydroxy-Efavirenz Glucuronide [periplasm]. 7-hydroxy-Efavirenz Glucuronide diffusion extracellular to periplasm, no gene assigned.
- 7-hydroxy-Efavirenz Glucuronide [periplasm] + proton [periplasm] -> 7-hydroxy-Efavirenz Glucuronide [cytosol] + proton [cytosol]. Glucuronate transport in via proton symport 7-hydroxy-Efavirenz Glucuronide, periplasmatic, no gene assigned.
- 7-hydroxy-Efavirenz [cytosol] -> 7-hydroxy-Efavirenz [periplasm]. beta-glucuronidase reaction product export 7-hydroxy-Efavirenz, periplasmatic, no gene assigned.
- 7-hydroxy-Efavirenz [extracellular space] <-> 7-hydroxy-Efavirenz [periplasm]. 7-hydroxy-Efavirenz diffusion extracellular to periplasm, no gene assigned.
- 8,14-Dihydroxyefavirenz Glucuronide [extracellular space] <-> 8,14-Dihydroxyefavirenz Glucuronide [periplasm]. 8,14-Dihydroxyefavirenz Glucuronide diffusion extracellular to periplasm, no gene assigned.
- 8,14-Dihydroxyefavirenz Glucuronide [periplasm] + proton [periplasm] -> 8,14-Dihydroxyefavirenz Glucuronide [cytosol] + proton [cytosol]. Glucuronate transport in via proton symport 8 14-Dihydroxyefavirenz Glucuronide, periplasmatic, no gene assigned.
- 8,14-Dihydroxyefavirenz [cytosol] -> 8,14-Dihydroxyefavirenz [periplasm]. beta-glucuronidase reaction product export 8 14-Dihydroxyefavirenz, periplasmatic, no gene assigned.
- 8,14-Dihydroxyefavirenz [extracellular space] <-> 8,14-Dihydroxyefavirenz [periplasm]. 8,14-Dihydroxyefavirenz diffusion extracellular to periplasm, no gene assigned.
- 8-hydroxy-Efavirenz Glucuronide [extracellular space] <-> 8-hydroxy-Efavirenz Glucuronide [periplasm]. 8-hydroxy-Efavirenz Glucuronide diffusion extracellular to periplasm, no gene assigned.
- 8-hydroxy-Efavirenz Glucuronide [periplasm] + proton [periplasm] -> 8-hydroxy-Efavirenz Glucuronide [cytosol] + proton [cytosol]. Glucuronate transport in via proton symport 8-hydroxy-Efavirenz Glucuronide, periplasmatic, no gene assigned.
- 8-hydroxy-Efavirenz [cytosol] -> 8-hydroxy-Efavirenz [periplasm]. beta-glucuronidase reaction product export 8-hydroxy-Efavirenz, periplasmatic, no gene assigned.
- 8-hydroxy-Efavirenz [extracellular space] <-> 8-hydroxy-Efavirenz [periplasm]. 8-hydroxy-Efavirenz diffusion extracellular to periplasm, no gene assigned.
- N-Acetyl-5-Aminosalicylic Acid [cytosol] <-> N-Acetyl-5-Aminosalicylic Acid [periplasm]. N-Acetyl-5-Aminosalicylic Acid permease, periplasmatic, no gene assigned.
- N-Acetyl-5-Aminosalicylic Acid [extracellular space] <-> N-Acetyl-5-Aminosalicylic Acid [periplasm]. N-Acetyl-5-Aminosalicylic Acid diffusion extracellular to periplasm, no gene assigned.
- Acetoacetate [extracellular space] <-> Acetoacetate [periplasm]. acetoacetate diffusion extracellular to periplasm, no gene assigned.
- Acetoacetate [periplasm] + proton [periplasm] <-> Acetoacetate [cytosol] + proton [cytosol]. Acetoacetate Transport via Proton Symport, periplasmatic, no gene assigned.
- Acetaldehyde [extracellular space] <-> Acetaldehyde [periplasm]. acetaldehyde diffusion extracellular to periplasm, no gene assigned.
- Acetaldehyde [periplasm] <-> Acetaldehyde [cytosol]. Acetaldehyde Reversible Transport, periplasmatic, no gene assigned.
- N-acetyl-D-glucosamine [extracellular space] <-> N-acetyl-D-glucosamine [periplasm]. N-acetyl-D-glucosamine diffusion extracellular to periplasm, no gene assigned.
- N-acetyl-D-glucosamine [periplasm] + Phosphoenolpyruvate [cytosol] -> N-acetyl-D-glucosamine 6-phosphate(2-) [cytosol] + Pyruvate [cytosol]. N-Acetyl-D-glucosamine transport via PEP:Pyr PTS, periplasmatic, no gene assigned.
- N-Acetylisoniazid [cytosol] <-> N-Acetylisoniazid [periplasm]. N-Acetylisoniazid permease, periplasmatic, no gene assigned.
- N-Acetylisoniazid [extracellular space] <-> N-Acetylisoniazid [periplasm]. N-Acetylisoniazid diffusion extracellular to periplasm, no gene assigned.
- Acetaminophen glucuronide [extracellular space] <-> Acetaminophen glucuronide [periplasm]. Acetaminophen glucuronide diffusion extracellular to periplasm, no gene assigned.
- Acetaminophen glucuronide [periplasm] + proton [periplasm] -> Acetaminophen glucuronide [cytosol] + proton [cytosol]. Glucuronate transport in via proton symport Acetaminophen glucuronide, periplasmatic, no gene assigned.
- Acetaminophen Glucuronide [extracellular space] <-> Acetaminophen Glucuronide [periplasm]. Acetaminophen Glucuronide diffusion extracellular to periplasm, no gene assigned.
- Acetaminophen Glucuronide [periplasm] + proton [periplasm] -> Acetaminophen Glucuronide [cytosol] + proton [cytosol]. Glucuronate transport in via proton symport Acetaminophen Glucuronide, periplasmatic, no gene assigned.
- acetaminophen/ paracetamol [cytosol] -> acetaminophen/ paracetamol [periplasm]. beta-glucuronidase reaction product export Acetaminophen, periplasmatic, no gene assigned.
- acetaminophen/ paracetamol [extracellular space] <-> acetaminophen/ paracetamol [periplasm]. acetaminophen/ paracetamol diffusion extracellular to periplasm, no gene assigned.
- Acetyl 4-Aminobenzoylglycine Glucuronide [extracellular space] <-> Acetyl 4-Aminobenzoylglycine Glucuronide [periplasm]. Acetyl 4-Aminobenzoylglycine Glucuronide diffusion extracellular to periplasm, no gene assigned.
- Acetyl 4-Aminobenzoylglycine Glucuronide [periplasm] + proton [periplasm] -> Acetyl 4-Aminobenzoylglycine Glucuronide [cytosol] + proton [cytosol]. Glucuronate transport in via proton symport Acetyl 4-Aminobenzoylglycine Glucuronide, periplasmatic, no gene assigned.
- Acetyl 4-Aminobenzoylglycine [cytosol] -> Acetyl 4-Aminobenzoylglycine [periplasm]. beta-glucuronidase reaction product export Acetyl 4-Aminobenzoylglycine, periplasmatic, no gene assigned.
- Acetyl 4-Aminobenzoylglycine [extracellular space] <-> Acetyl 4-Aminobenzoylglycine [periplasm]. Acetyl 4-Aminobenzoylglycine diffusion extracellular to periplasm, no gene assigned.
- Acetate [extracellular space] <-> Acetate [periplasm]. acetate diffusion extracellular to periplasm, no gene assigned.
- Acetate [periplasm] <-> Acetate [cytosol]. acetate transporter, periplasmatic, no gene assigned.
- Adenosine [extracellular space] <-> Adenosine [periplasm]. Adenosine diffusion extracellular to periplasm, no gene assigned.
- Adenosine [periplasm] + proton [periplasm] <-> Adenosine [cytosol] + proton [cytosol]. Adenosine Transport Cnt3, periplasmatic, no gene assigned.
- Adenosylcobalamin [extracellular space] <-> Adenosylcobalamin [periplasm]. Adenosylcobalamin diffusion extracellular to periplasm, no gene assigned.
- Adenosylcobalamin [periplasm] + ATP [cytosol] + Water [cytosol] -> Adenosylcobalamin [cytosol] + ADP [cytosol] + proton [cytosol] + hydrogenphosphate [cytosol]. Adenosylcobalamin transport via ABC system, periplasmatic, no gene assigned.
- Adenosylcobalamin [cytosol] -> Adenosylcobalamin [periplasm]. Release of B12 by SIMPle Diffusion, periplasmatic, no gene assigned.
- 2-Oxoglutarate [extracellular space] <-> 2-Oxoglutarate [periplasm]. 2-Oxoglutarate diffusion extracellular to periplasm, no gene assigned.
- 2-Oxoglutarate [periplasm] + proton [periplasm] <-> 2-Oxoglutarate [cytosol] + proton [cytosol]. 2-oxoglutarate reversible transport via symport, periplasmatic, no gene assigned.

Subsystem: Transport, periplasmatic